Cardiolipin Biosynthesis CL(a-13:0/i-14:0/i-19:0/i-12:0)[rac] (PW592150)

Organism: Bos taurus
Category: Metabolic
Propagated by homology from PW398623

Description
Cardiolipin (CL) is an important component of the inner mitochondrial membrane where it constitutes about 20% of the total lipid composition. It is essential for the optimal function of numerous enzymes that are involved in mitochondrial energy metabolism (Wikipedia). Cardiolipin biosynthesis occurs mainly in the mitochondria, but there also exists an alternative synthesis route for CDP-diacylglycerol that takes place in the endoplasmic reticulum. This second route may supplement this pathway. All membrane-localized enzymes are coloured dark green in the image. First, dihydroxyacetone phosphate (or glycerone phosphate) from glycolysis is used by the cytosolic enzyme glycerol-3-phosphate dehydrogenase [NAD(+)] to synthesize sn-glycerol 3-phosphate. Second, the mitochondrial outer membrane enzyme glycerol-3-phosphate acyltransferase esterifies an acyl-group to the sn-1 position of sn-glycerol 3-phosphate to form 1-acyl-sn-glycerol 3-phosphate (lysophosphatidic acid or LPA). Third, the enzyme 1-acyl-sn-glycerol-3-phosphate acyltransferase converts LPA into phosphatidic acid (PA or 1,2-diacyl-sn-glycerol 3-phosphate) by esterifying an acyl-group to the sn-2 position of the glycerol backbone. PA is then transferred to the inner mitochondrial membrane to continue cardiolipin synthesis. Fourth, magnesium-dependent phosphatidate cytidylyltransferase catalyzes the conversion of PA into CDP-diacylglycerol. Fifth, CDP-diacylglycerol--glycerol-3-phosphate 3-phosphatidyltransferase synthesizes phosphatidylglycerophosphate (PGP). Sixth, phosphatidylglycerophosphatase and protein-tyrosine phosphatase dephosphorylates PGP to form phosphatidylglycerol (PG). Last, cardiolipin synthase catalyzes the synthesis of cardiolipin by transferring a phosphatidyl group from a second CDP-diacylglycerol to PG. It requires a divalent metal cation cofactor.

Proteins
Glycerol-3-phosphate dehydrogenase [NAD(+)], cytoplasmic (GPD1, Q5EA88); Glycerol-3-phosphate dehydrogenase [NAD(+)], cytoplasmic (GPD1, Q2HJE6); Phosphatidate cytidylyltransferase 2 (CDS2, A0JNC1); CDP-diacylglycerol--glycerol-3-phosphate 3-phosphatidyltransferase, mitochondrial (PGS1, Q2KJ28); Glycerol-3-phosphate acyltransferase; 1-Acyl-sn-glycerol-3-phosphate acyltransferase epsilon; Phosphatidylglycerophosphatase and protein-tyrosine phosphatase 1; Cardiolipin synthase

Genes in the diagram
GPAM, AGPAT4, PTPMT1, CRLS1

Metabolites
Anteisotridecanoyl-CoA; CDP-DG(a-13:0/i-14:0); CDP-DG(i-19:0/i-12:0); Coenzyme A; Cytidine monophosphate; Cytidine triphosphate; Dihydroxyacetone phosphate; Glycerol 3-phosphate; Hydrogen Ion; Isotetradecanoyl-CoA; LysoPA(a-13:0/0:0); NAD; NADH; PA(a-13:0/i-14:0); PG(16:0/16:0); PGP(a-13:0/i-14:0); Phosphate; Pyrophosphate; Water

Reactions among these elements
1. Dihydroxyacetone phosphate + NADH => Glycerol 3-phosphate + NAD; catalysed by Glycerol-3-phosphate dehydrogenase [NAD(+)], cytoplasmic (GPD1)
2. Anteisotridecanoyl-CoA + Glycerol 3-phosphate => Coenzyme A + LysoPA(a-13:0/0:0); catalysed by Glycerol-3-phosphate acyltransferase
3. LysoPA(a-13:0/0:0) + Isotetradecanoyl-CoA => PA(a-13:0/i-14:0) + Coenzyme A; catalysed by 1-Acyl-sn-glycerol-3-phosphate acyltransferase epsilon
4. Cytidine triphosphate + PA(a-13:0/i-14:0) => Pyrophosphate + CDP-DG(a-13:0/i-14:0); catalysed by Phosphatidate cytidylyltransferase 2
5. CDP-DG(a-13:0/i-14:0) + Glycerol 3-phosphate => PGP(a-13:0/i-14:0) + Cytidine monophosphate; catalysed by CDP-diacylglycerol--glycerol-3-phosphate 3-phosphatidyltransferase, mitochondrial